A KEGG organism pathway
Organism: Streptococcus pyogenes NZ131 (serotype M49) (Prokaryotes > Bacteria > Bacilli > Streptococcus)
Derived from the reference map by orthology, which does not show that the pathway is active here.

Reaction sequence 1 (genes listed for only part of it):
1. IMP => Xanthosine 5'-phosphate. IMP + NAD+ + H2O <=> Xanthosine 5'-phosphate + NADH + H+ (R01130, EC 1.1.1.205). Catalysed by IMP dehydrogenase: guaB (Spy49_1812c).
2. Xanthosine 5'-phosphate => GMP. ATP + Xanthosine 5'-phosphate + Ammonia <=> AMP + Diphosphate + GMP (R01230, EC 6.3.5.2). Catalysed by GMP synthase (glutamine-hydrolysing): guaA (Spy49_0949). Alternatively: ATP + Xanthosine 5'-phosphate + L-Glutamine + H2O <=> AMP + Diphosphate + GMP + L-Glutamate (R01231, EC 6.3.5.2). Catalysed by GMP synthase (glutamine-hydrolysing): guaA.
3. GMP <=> GDP. ATP + GMP <=> ADP + GDP (R00332, EC 2.7.4.8). Catalysed by guanylate kinase: Spy49_1265c.
4. GDP <=> GTP. Reaction R00330. No gene is listed for this step.

Reaction sequence 2 (genes listed for only part of it):
1. ADP => dADP. dADP + Thioredoxin disulfide + H2O <=> Thioredoxin + ADP (R02017, EC 1.17.4.1). Catalysed by ribonucleoside-diphosphate reductase alpha chain: nrdE.2 (Spy49_0341), nrdE1 (Spy49_1097); ribonucleoside-diphosphate reductase beta chain: nrdF.2 (Spy49_0339), Spy49_1099.
2. dADP <=> dATP. Reaction R01137. No gene is listed for this step.
3. New starting compound: GDP => dGDP. dGDP + Thioredoxin disulfide + H2O <=> GDP + Thioredoxin (R02019, EC 1.17.4.1). Catalysed by ribonucleoside-diphosphate reductase alpha chain: nrdE.2, nrdE1; ribonucleoside-diphosphate reductase beta chain: nrdF.2, Spy49_1099.
4. dGDP <=> dGTP. Reaction R01857. No gene is listed for this step.
5. New starting compound: CDP => dCDP. dCDP + Thioredoxin disulfide + H2O <=> Thioredoxin + CDP (R02024, EC 1.17.4.1). Catalysed by ribonucleoside-diphosphate reductase alpha chain: nrdE.2, nrdE1; ribonucleoside-diphosphate reductase beta chain: nrdF.2, Spy49_1099.
6. dCDP <=> dCTP. Reaction R02326. No gene is listed for this step.
7. New starting compound: UDP <=> dUDP. dUDP + Thioredoxin disulfide + H2O <=> Thioredoxin + UDP (R02018, EC 1.17.4.1). Catalysed by ribonucleoside-diphosphate reductase alpha chain: nrdE.2, nrdE1; ribonucleoside-diphosphate reductase beta chain: nrdF.2, Spy49_1099.
8. dUDP <=> dUTP. Reaction R02331. No gene is listed for this step.

Reaction sequence 3 (genes listed for only part of it):
1. UDP <=> dUDP. Reaction R02018 (nrdE.2, nrdE1, nrdF.2, Spy49_1099), as in step 7 of reaction sequence 2.
2. dUDP <=> dUTP. Reaction R02331. No gene is listed for this step.
3. dUTP => dUMP. dUTP + H2O <=> dUMP + Diphosphate (R02100, EC 3.6.1.23). Catalysed by dUTP diphosphatase: dut (Spy49_0199).
4. dUMP => dTMP. dUMP + 5,10-Methylenetetrahydrofolate <=> Dihydrofolate + dTMP (R02101, EC 2.1.1.45). Catalysed by thymidylate synthase: thyA (Spy49_0696).
5. dTMP => dTDP. ATP + dTMP <=> ADP + dTDP (R02094, EC 2.7.4.9). Catalysed by dTMP kinase: tmk (Spy49_0326).
6. dTDP <=> dTTP. Reaction R02093. No gene is listed for this step.

Reaction sequence 4 (genes listed for only part of it):
1. IMP => N6-(1,2-Dicarboxyethyl)-AMP. GTP + IMP + L-Aspartate <=> GDP + Orthophosphate + N6-(1,2-Dicarboxyethyl)-AMP (R01135, EC 6.3.4.4). Catalysed by adenylosuccinate synthase: purA (Spy49_0141).
2. N6-(1,2-Dicarboxyethyl)-AMP => AMP. N6-(1,2-Dicarboxyethyl)-AMP <=> Fumarate + AMP (R01083, EC 4.3.2.2). Catalysed by adenylosuccinate lyase: purB (Spy49_0031).
3. AMP <=> ADP. ATP + AMP <=> 2 ADP (R00127, EC 2.7.4.3). Catalysed by adenylate kinase: adk (Spy49_0069).
4. ADP <=> ATP. Reaction R00331. No gene is listed for this step.

Reaction sequence 5 (genes listed for only part of it):
1. UMP <=> UDP. ATP + UMP <=> ADP + UDP (R00158, EC 2.7.4.22). Catalysed by uridylate kinase: pyrH (Spy49_0390).
2. UDP <=> UTP. Reaction R00156. No gene is listed for this step.
3. UTP => CTP. ATP + UTP + Ammonia <=> ADP + Orthophosphate + CTP (R00571, EC 6.3.4.2). Catalysed by CTP synthase: pyrG (Spy49_1561c). Alternatively: ATP + UTP + L-Glutamine + H2O <=> ADP + Orthophosphate + CTP + L-Glutamate (R00573, EC 6.3.4.2). Catalysed by CTP synthase: pyrG.
4. CTP <=> CDP. Reaction R00570. No gene is listed for this step.

Reaction sequence 6 (genes listed for only part of it):
1. GMP => Guanosine. GMP + H2O <=> Guanosine + Orthophosphate (R01227, EC 3.1.3.5). Catalysed by 5'-nucleotidase: Spy49_0686c.
2. Guanosine <=> Guanine. Guanosine + Orthophosphate <=> Guanine + alpha-D-Ribose 1-phosphate (R02147, EC 2.4.2.1). Catalysed by purine-nucleoside phosphorylase: punA (Spy49_0707); purine-nucleoside phosphorylase: deoD2 (Spy49_0708).
3. Guanine => Xanthine. Reaction R01676. No gene is listed for this step.
4. Xanthine => Urate. Reaction R02103 or R02107. No gene is listed for this step.

Further reactions:
* IMP => Inosine. IMP + H2O <=> Inosine + Orthophosphate (R01126, EC 3.1.3.5). Catalysed by 5'-nucleotidase: Spy49_0686c.
* AMP => Adenosine. AMP + H2O <=> Adenosine + Orthophosphate (R00183, EC 3.1.3.5). Catalysed by 5'-nucleotidase: Spy49_0686c.
* Inosine <=> Hypoxanthine. Inosine + Orthophosphate <=> Hypoxanthine + alpha-D-Ribose 1-phosphate (R01863, EC 2.4.2.1). Catalysed by purine-nucleoside phosphorylase: punA; purine-nucleoside phosphorylase: deoD2.
* Adenine <=> AMP. AMP + Diphosphate <=> Adenine + 5-Phospho-alpha-D-ribose 1-diphosphate (R00190, EC 2.4.2.7). Catalysed by adenine phosphoribosyltransferase: apt (Spy49_0736).
* Hypoxanthine => IMP. IMP + Diphosphate <=> Hypoxanthine + 5-Phospho-alpha-D-ribose 1-diphosphate (R01132, EC 2.4.2.8). Catalysed by hypoxanthine phosphoribosyltransferase: hpt (Spy49_0012).
* GMP => IMP. IMP + Ammonia + NADP+ <=> GMP + NADPH + H+ (R01134, EC 1.7.1.7). Catalysed by GMP reductase: Spy49_0885.
* dGMP => Deoxyguanosine. dGMP + H2O <=> Deoxyguanosine + Orthophosphate (R01968, EC 3.1.3.5). Catalysed by 5'-nucleotidase: Spy49_0686c.
* Deoxyguanosine <=> Guanine. Deoxyguanosine + Orthophosphate <=> Guanine + 2-Deoxy-D-ribose 1-phosphate (R01969, EC 2.4.2.1). Catalysed by purine-nucleoside phosphorylase: punA; purine-nucleoside phosphorylase: deoD2.
* Guanine => GMP. GMP + Diphosphate <=> Guanine + 5-Phospho-alpha-D-ribose 1-diphosphate (R01229, EC 2.4.2.22, 2.4.2.8). Catalysed by hypoxanthine phosphoribosyltransferase: hpt; xanthine phosphoribosyltransferase: xpt (Spy49_0887).
* dGMP <=> dGDP. ATP + dGMP <=> ADP + dGDP (R02090, EC 2.7.4.8). Catalysed by guanylate kinase: Spy49_1265c.
* Uracil => UMP. UMP + Diphosphate <=> Uracil + 5-Phospho-alpha-D-ribose 1-diphosphate (R00966, EC 2.4.2.9). Catalysed by uracil phosphoribosyltransferase: upp (Spy49_0322); pyrimidine operon attenuation protein / uracil phosphoribosyltransferase: pyrR (Spy49_0650).
* UMP => Uridine. UMP + H2O <=> Uridine + Orthophosphate (R00963, EC 3.1.3.5). Catalysed by 5'-nucleotidase: Spy49_0686c.
* Uridine => UMP. ATP + Uridine <=> ADP + UMP (R00964, EC 2.7.1.48). Catalysed by uridine kinase: udk (Spy49_1090c).
* Uridine => UMP. GTP + Uridine <=> GDP + UMP (R00968, EC 2.7.1.48). Catalysed by uridine kinase: udk.
* Uridine <=> Uracil. Uridine + Orthophosphate <=> Uracil + alpha-D-Ribose 1-phosphate (R01876, EC 2.4.2.3). Catalysed by uridine phosphorylase: udp (Spy49_1542c).
* CMP => Cytidine. CMP + H2O <=> Cytidine + Orthophosphate (R00511, EC 3.1.3.5). Catalysed by 5'-nucleotidase: Spy49_0686c.
* Cytidine => CMP. ATP + Cytidine <=> ADP + CMP (R00513, EC 2.7.1.48). Catalysed by uridine kinase: udk.
* CMP <=> CDP. ATP + CMP <=> ADP + CDP (R00512, EC 2.7.4.25). Catalysed by CMP/dCMP kinase: cmk (Spy49_0628).
* Cytidine => CMP. GTP + Cytidine <=> GDP + CMP (R00517, EC 2.7.1.48). Catalysed by uridine kinase: udk.
* Cytidine => Uridine. Cytidine + H2O <=> Uridine + Ammonia (R01878, EC 3.5.4.5). Catalysed by cytidine deaminase: cdd (Spy49_0975c).
* dCMP => dUMP. dCMP + H2O <=> dUMP + Ammonia (R01663, EC 3.5.4.12). Catalysed by dCMP deaminase: comEB (Spy49_1421c).
* dUMP => dUDP. ATP + dUMP <=> ADP + dUDP (R02098, EC 2.7.4.9). Catalysed by dTMP kinase: tmk.
* dUMP => Deoxyuridine. dUMP + H2O <=> Deoxyuridine + Orthophosphate (R02102, EC 3.1.3.5). Catalysed by 5'-nucleotidase: Spy49_0686c.
* Deoxyuridine => dUMP. ATP + Deoxyuridine <=> ADP + dUMP (R02099, EC 2.7.1.21). Catalysed by thymidine kinase: tdk (Spy49_0893).
* dCMP => Deoxycytidine. dCMP + H2O <=> Deoxycytidine + Orthophosphate (R01664, EC 3.1.3.5). Catalysed by 5'-nucleotidase: Spy49_0686c.
* dCMP <=> dCDP. ATP + dCMP <=> ADP + dCDP (R01665, EC 2.7.4.25). Catalysed by CMP/dCMP kinase: cmk.
* Deoxycytidine => Deoxyuridine. Deoxycytidine + H2O <=> Deoxyuridine + Ammonia (R02485, EC 3.5.4.5). Catalysed by cytidine deaminase: cdd.
* dTMP => Thymidine. dTMP + H2O <=> Thymidine + Orthophosphate (R01569, EC 3.1.3.5). Catalysed by 5'-nucleotidase: Spy49_0686c.
* Thymidine => dTMP. ATP + Thymidine <=> ADP + dTMP (R01567, EC 2.7.1.21). Catalysed by thymidine kinase: tdk.
* Adenosine <=> Adenine. Adenosine + Orthophosphate <=> Adenine + alpha-D-Ribose 1-phosphate (R01561, EC 2.4.2.1). Catalysed by purine-nucleoside phosphorylase: punA; purine-nucleoside phosphorylase: deoD2.
* Xanthine => Xanthosine 5'-phosphate. Xanthosine 5'-phosphate + Diphosphate <=> Xanthine + 5-Phospho-alpha-D-ribose 1-diphosphate (R02142, EC 2.4.2.22, 2.4.2.8). Catalysed by hypoxanthine phosphoribosyltransferase: hpt; xanthine phosphoribosyltransferase: xpt.
* Xanthosine 5'-phosphate => Xanthosine. Xanthosine 5'-phosphate + H2O <=> Xanthosine + Orthophosphate (R02719, EC 3.1.3.5). Catalysed by 5'-nucleotidase: Spy49_0686c.
* Xanthosine <=> Xanthine. Xanthosine + Orthophosphate <=> Xanthine + alpha-D-Ribose 1-phosphate (R02297, EC 2.4.2.1). Catalysed by purine-nucleoside phosphorylase: punA; purine-nucleoside phosphorylase: deoD2.
* ATP => dATP. ATP + Formate <=> dATP + CO2 + H2O (R11634, EC 1.1.98.6). Catalysed by ribonucleoside-triphosphate reductase (formate): nrdD (Spy49_1747c).
* GTP => dGTP. GTP + Formate <=> dGTP + CO2 + H2O (R11633, EC 1.1.98.6). Catalysed by ribonucleoside-triphosphate reductase (formate): nrdD.
* UTP => dUTP. UTP + Formate <=> dUTP + CO2 + H2O (R11635, EC 1.1.98.6). Catalysed by ribonucleoside-triphosphate reductase (formate): nrdD.
* CTP => dCTP. CTP + Formate <=> dCTP + CO2 + H2O (R11636, EC 1.1.98.6). Catalysed by ribonucleoside-triphosphate reductase (formate): nrdD.
* XTP => Xanthosine 5'-phosphate. XTP + H2O <=> Xanthosine 5'-phosphate + Diphosphate (R02720, EC 3.6.1.66). Catalysed by XTP/dITP diphosphohydrolase: Spy49_0298.
* dITP => 2'-Deoxyinosine 5'-phosphate. dITP + H2O <=> 2'-Deoxyinosine 5'-phosphate + Diphosphate (R03531, EC 3.6.1.66). Catalysed by XTP/dITP diphosphohydrolase: Spy49_0298.
* 2'-Deoxyinosine 5'-phosphate => Deoxyinosine. 2'-Deoxyinosine 5'-phosphate + H2O <=> Deoxyinosine + Orthophosphate (R12958, EC 3.1.3.5). Catalysed by 5'-nucleotidase: Spy49_0686c.
* Deoxyinosine <=> Hypoxanthine. Deoxyinosine + Orthophosphate <=> Hypoxanthine + 2-Deoxy-D-ribose 1-phosphate (R02748, EC 2.4.2.1). Catalysed by purine-nucleoside phosphorylase: punA; purine-nucleoside phosphorylase: deoD2.
* dAMP <=> dADP. ATP + dAMP <=> ADP + dADP (R01547, EC 2.7.4.3). Catalysed by adenylate kinase: adk.
* dAMP => Deoxyadenosine. dAMP + H2O <=> Deoxyadenosine + Orthophosphate (R02088, EC 3.1.3.5). Catalysed by 5'-nucleotidase: Spy49_0686c.
* Deoxyadenosine <=> Adenine. Deoxyadenosine + Orthophosphate <=> Adenine + 2-Deoxy-D-ribose 1-phosphate (R02557, EC 2.4.2.1). Catalysed by purine-nucleoside phosphorylase: punA; purine-nucleoside phosphorylase: deoD2.

The pathway described above: Nucleotide metabolism - Streptococcus pyogenes NZ131 (serotype M49)
KEGG pathway soz01232
Class: Pathway map
